One subsystem of KBase model GCF_000177635.2, a genome-scale metabolic model of Desulfurispirillum indicum S5: 21 reactions and 12 genes.
The model file names no subsystems; reactions are grouped by the subsystem or pathway that their identifiers have in BiGG, VMH, KEGG or MetaCyc, so a group may be only a fragment of its pathway.

1. biotin-carboxyl-carrier-protein:carbon-dioxide ligase (ADP-forming), EC 6.3.4.14
   ATP + H2CO3 + Holo-[carboxylase] <-> ADP + Phosphate + H+ + Carboxybiotin-carboxyl-carrier protein  (cytosol)
   Genes: SELIN_RS08165 and SELIN_RS00510 and SELIN_RS02485 and SELIN_RS08170

2. [Acyl-carrier-protein] acetyltransferase
   CoA + H+ + hexadecanoyl-acp <-> Palmitoyl-CoA + ACP  (cytosol)
   Genes: SELIN_RS02940

3. Malonyl-CoA:[acyl-carrier-protein] S-malonyltransferase, EC 2.3.1.39, 2.3.1.85, 2.3.1.86
   H+ + Malonyl-CoA + ACP <-> CoA + Malonyl-acyl-carrierprotein-  (cytosol)
   Genes: SELIN_RS02940

4. butyryl-[acyl-carrier protein]:malonyl-[acyl-carrier-protein] C-acyltransferase (decarboxylating), EC 2.3.1.179, 2.3.1.180, 2.3.1.41
   Butyryl-ACP + Malonyl-acyl-carrierprotein- -> CO2 + 3-Oxohexanoyl-[acp] + ACP  (cytosol)
   Genes: SELIN_RS02945 and SELIN_RS02510 and SELIN_RS02925

5. (3R)-3-Hydroxyhexanoyl-[acyl-carrier-protein]:NADP+ oxidoreductase, EC 1.1.1.100, 2.3.1.85, 2.3.1.86
   NADP + D-3-Hydroxyhexanoyl-[acp] <-> NADPH + 3-Oxohexanoyl-[acp]  (cytosol)
   Genes: SELIN_RS02935 and SELIN_RS02500

6. acetyl-CoA:[acyl-carrier-protein] S-acetyltransferase, EC 2.3.1.179, 2.3.1.180, 2.3.1.38
   Acetyl-CoA + ACP <-> CoA + Acetyl-ACP  (cytosol)
   Genes: SELIN_RS02945 and SELIN_RS02510 and SELIN_RS02925

7. Acyl-[acyl-carrier-protein]:malonyl-[acyl-carrier-protein] C-acyltransferase (decarboxylating), EC 2.3.1.179, 2.3.1.180, 2.3.1.41
   Malonyl-acyl-carrierprotein- + Acetyl-ACP -> CO2 + Acetoacetyl-ACP + ACP  (cytosol)
   Genes: SELIN_RS02945 and SELIN_RS02510 and SELIN_RS02925

8. (3R)-3-Hydroxybutanoyl-[acyl-carrier protein]:NADP+ oxidoreductase, EC 1.1.1.100, 2.3.1.85, 2.3.1.86
   NADP + (R)-3-Hydroxybutanoyl-[acyl-carrier protein] <-> NADPH + Acetoacetyl-ACP  (cytosol)
   Genes: SELIN_RS02500 and SELIN_RS02935

9. fatty-acyl-ACP synthase (n-C14:0ACP), mitochondrial
   H2O + 2 NADP + CO2 + Myristoyl-ACP + ACP -> 2 NADPH + 2 H+ + Dodecanoyl-ACP + Malonyl-acyl-carrierprotein-  (cytosol)

10. dodecanoyl-[acyl-carrier-protein]:malonyl-[acyl-carrier-protein] C-acyltransferase (decarboxylating), EC 2.3.1.179, 2.3.1.180, 2.3.1.41
   Dodecanoyl-ACP + Malonyl-acyl-carrierprotein- -> CO2 + 3-oxotetradecanoyl-acp + ACP  (cytosol)
   Genes: SELIN_RS02945 and SELIN_RS02510 and SELIN_RS02925

11. (3R)-3-Hydroxytetradecanoyl-[acyl-carrier-protein]:NADP+ oxidoreductase, EC 1.1.1.100, 2.3.1.85, 2.3.1.86
   NADP + HMA <-> NADPH + 3-oxotetradecanoyl-acp  (cytosol)
   Genes: SELIN_RS02935 and SELIN_RS02500

12. hexanoyl-[acyl-carrier protein]:malonyl-[acyl-carrier-protein] C-acyltransferase (decarboxylating), EC 2.3.1.179, 2.3.1.180, 2.3.1.41
   H+ + Hexanoyl-ACP + Malonyl-acyl-carrierprotein- -> CO2 + 3-oxooctanoyl-acp + ACP  (cytosol)
   Genes: SELIN_RS02945 and SELIN_RS02510 and SELIN_RS02925

13. (3R)-3-Hydroxyoctanoyl-[acyl-carrier-protein]:NADP+ oxidoreductase, EC 1.1.1.100, 2.3.1.85, 2.3.1.86
   NADP + (R)-3-Hydroxyoctanoyl-[acyl-carrier protein] <-> NADPH + H+ + 3-oxooctanoyl-acp  (cytosol)
   Genes: SELIN_RS02935 and SELIN_RS02500

14. Decanoyl-[acyl-carrier protein]:malonyl-[acyl-carrier-protein] C-acyltransferase (decarboxylating), EC 2.3.1.179, 2.3.1.180, 2.3.1.41
   Decanoyl-ACP + Malonyl-acyl-carrierprotein- -> CO2 + 3-oxododecanoyl-acp + ACP  (cytosol)
   Genes: SELIN_RS02945 and SELIN_RS02510 and SELIN_RS02925

15. (3R)-3-Hydroxydodecanoyl-[acyl-carrier-protein]:NADP+ oxidoreductase, EC 1.1.1.100, 2.3.1.85, 2.3.1.86
   NADP + D-3-Hydroxydodecanoyl-[acp] <-> NADPH + 3-oxododecanoyl-acp  (cytosol)
   Genes: SELIN_RS02500 and SELIN_RS02935

16. Tetradecanoyl-[acyl-carrier protein]:malonyl-[acyl-carrier-protein] C-acyltransferase (decarboxylating), EC 2.3.1.179, 2.3.1.180, 2.3.1.41
   Myristoyl-ACP + Malonyl-acyl-carrierprotein- -> CO2 + 3-oxohexadecanoyl-acp + ACP  (cytosol)
   Genes: SELIN_RS02945 and SELIN_RS02510 and SELIN_RS02925

17. (3R)-3-Hydroxypalmitoyl-[acyl-carrier-protein]:NADP+ oxidoreductase, EC 1.1.1.100, 2.3.1.85, 2.3.1.86
   NADP + R-3-hydroxypalmitoyl-acyl-carrierprotein- <-> NADPH + 3-oxohexadecanoyl-acp  (cytosol)
   Genes: SELIN_RS02935 and SELIN_RS02500

18. Octanoyl-[acyl-carrier protein]:malonyl-[acyl-carrier-protein] C-acyltransferase (decarboxylating), EC 2.3.1.179, 2.3.1.180, 2.3.1.41
   Octanoyl-ACP + Malonyl-acyl-carrierprotein- -> CO2 + 3-oxodecanoyl-acp + ACP  (cytosol)
   Genes: SELIN_RS02945 and SELIN_RS02510 and SELIN_RS02925

19. (3R)-3-Hydroxydecanoyl-[acyl-carrier-protein]:NADP+ oxidoreductase, EC 1.1.1.100, 2.3.1.85, 2.3.1.86
   NADP + (R)-3-Hydroxydecanoyl-[acyl-carrier protein] <-> NADPH + H+ + 3-oxodecanoyl-acp  (cytosol)
   Genes: SELIN_RS02935 and SELIN_RS02500

20. fatty-acid--CoA ligase (hexadecenoate), peroxisomal
   ATP + CoA + hexadecenoate -> PPi + AMP + Hexadecenoyl-CoA  (cytosol)
   Genes: SELIN_RS07295 and SELIN_RS08200

21. Palmitate:CoA ligase (AMP-forming), EC 6.2.1.3
   ATP + CoA + Palmitate -> PPi + AMP + H+ + Palmitoyl-CoA  (cytosol)
   Genes: SELIN_RS07295 and SELIN_RS08200

Genes: SELIN_RS02945, SELIN_RS02510, SELIN_RS02925, SELIN_RS08165, SELIN_RS00510, SELIN_RS02485, SELIN_RS08170, SELIN_RS02940, SELIN_RS02935, SELIN_RS02500, SELIN_RS07295, SELIN_RS08200

Subsystem: Fatty acid biosynthesis